Clostridium_acetobutylicum_ATCC_824_SEED_model (MartinsMednis/ModeRator): Reactions with no subsystem (part 2 of 3)
Organism: Clostridium acetobutylicum ATCC 824
343 reactions and 212 genes.

reaction | equation | compartment | EC | gene rule | PMID
rxn10227: anteisoheptadecanoyl-CDPdiacylglycerol-serine O-phosphatidyltransferase | L-Serine + CDP-1,2-dianteisoheptadecanoylglycerol → CMP + H+ + Dianteisoheptadecanoylphosphatidylserine | cytosol | 2.7.8.8 | (peg.842) or (peg.963) | -
rxn10254: anteisoheptadecanoyl-Diacylglycerol kinase | ATP + 1,2-Dianteisoheptadecanoyl-sn-glycerol ⇌ ADP + 1,2-dianteisoheptadecanoyl-sn-glycerol 3-phosphate | cytosol | 2.7.1.107 | peg.1454 | -
rxn05453: 13-methyl-tetra-decanoyl-ACP:[acyl-carrier-protein] transferase | CoA + 13-methyl-tetra-decanoyl-ACP ⇌ fa3coa + ACP | cytosol | 2.3.1.0 | peg.3687 | -
rxn10208: isopentadecanoyl-glycerol-3-phosphate O-acyltransferase | Glycerol-3-phosphate + fa3coa → CoA + 1-isopentadecanoyl-sn-glycerol 3-phosphate | cytosol | 2.3.1.15 | peg.1901 and peg.2643 | -
rxn10217: isopentadecanoyl-1-acylglycerol-3-phosphate O-acyltransferase | fa3coa + 1-isopentadecanoyl-sn-glycerol 3-phosphate → CoA + 1,2-diisopentadecanoyl-sn-glycerol 3-phosphate | cytosol | 2.3.1.51 | peg.1130 | -
rxn10223: isopentadecanoyl-phosphatidate cytidylyltransferase | CTP + 1,2-diisopentadecanoyl-sn-glycerol 3-phosphate ⇌ PPi + CDP-1,2-diisopentadecanoylglycerol | cytosol | 2.7.7.41 | peg.1946 | -
rxn10229: isopentadecanoyl-CDPdiacylglycerol-serine O-phosphatidyltransferase | L-Serine + CDP-1,2-diisopentadecanoylglycerol → CMP + H+ + Diisopentadecanoylphosphatidylserine | cytosol | 2.7.8.8 | (peg.842) or (peg.963) | -
rxn10262: isopentadecanoyl-CDPdiacylglycerol:sn-glycerol-3-phosphate 3-phosphatidyltransferase | Glycerol-3-phosphate + CDP-1,2-diisopentadecanoylglycerol ⇌ CMP + Diisopentadecanoylphosphatidylglycerophosphate | cytosol | 2.7.8.5 | (peg.1968) or (peg.3708) | -
rxn10268: isopentadecanoyl-Phosphatidylglycerophosphate phosphohydrolase | H2O + Diisopentadecanoylphosphatidylglycerophosphate → Phosphate + H+ + Diisopentadecanoylphosphatidylglycerol | cytosol | 3.1.3.27 | peg.2581 | -
rxn10256: isopentadecanoyl-Diacylglycerol kinase | ATP + 1,2-Diisopentadecanoyl-sn-glycerol ⇌ ADP + 1,2-diisopentadecanoyl-sn-glycerol 3-phosphate | cytosol | 2.7.1.107 | peg.1454 | -
rxn05457: tetradecanoyl-ACP:[acyl-carrier-protein] transferase | CoA + Myristoyl-ACP ⇌ Myristoyl-CoA + ACP | cytosol | 2.3.1.1 | peg.3687 | -
rxn10212: myristoyl-1-acylglycerol-3-phosphate O-acyltransferase | Myristoyl-CoA + 1-tetradecanoyl-sn-glycerol 3-phosphate → CoA + 1,2-ditetradecanoyl-sn-glycerol 3-phosphate | cytosol | 2.3.1.51 | peg.1130 | -
rxn08295: diacylglycerol kinase (n-C14:0) | ATP + 1,2-Diacyl-sn-glycerol ditetradecanoyl ⇌ ADP + 1,2-ditetradecanoyl-sn-glycerol 3-phosphate | cytosol | 2.7.1.107 | peg.1454 | -
rxn08307: CDP-diacylglycerol synthetase (n-C14:0) | CTP + 1,2-ditetradecanoyl-sn-glycerol 3-phosphate ⇌ PPi + CDP-1,2-ditetradecanoylglycerol | cytosol | 2.7.7.41 | peg.1946 | -
rxn09109: Phosphatidylglycerol synthase (n-C14:0) | Glycerol-3-phosphate + CDP-1,2-ditetradecanoylglycerol ⇌ CMP + Phosphatidylglycerophosphate ditetradecanoyl | cytosol | 2.7.8.5 | (peg.1968) or (peg.3708) | -
rxn09102: phosphatidylglycerol phosphate phosphatase (n-C14:0) | H2O + Phosphatidylglycerophosphate ditetradecanoyl → Phosphate + H+ + Phosphatidylglycerol ditetradecanoyl | cytosol | 3.1.3.27 | peg.2581 | -
rxn09206: Phosphatidylserine syntase (n-C14:0) | L-Serine + CDP-1,2-ditetradecanoylglycerol → CMP + H+ + phosphatidylserine ditetradecanoyl | cytosol | 2.7.8.8 | (peg.842) or (peg.963) | -
rxn10203: myristoyl-glycerol-3-phosphate O-acyltransferase | Glycerol-3-phosphate + Myristoyl-CoA → CoA + 1-tetradecanoyl-sn-glycerol 3-phosphate | cytosol | 2.3.1.15 | peg.1901 and peg.2643 | -
rxn08084: 1-tetradecanoyl-sn-glycerol 3-phosphate O-acyltransferase (n-C14:0) | Myristoyl-ACP + 1-tetradecanoyl-sn-glycerol 3-phosphate → ACP + 1,2-ditetradecanoyl-sn-glycerol 3-phosphate | cytosol | 2.3.1.51 | peg.1130 | -
rxn05455: 12-methyl-tridecanoyl-ACP:[acyl-carrier-protein] transferase | CoA + 12-methyl-tridecanoyl-ACP ⇌ fa1coa + ACP | cytosol | 2.3.1.0 | peg.3687 | -
rxn10216: isotetradecanoyl-1-acylglycerol-3-phosphate O-acyltransferase | fa1coa + 1-isotetradecanoyl-sn-glycerol 3-phosphate → CoA + 1,2-diisotetradecanoyl-sn-glycerol 3-phosphate | cytosol | 2.3.1.51 | peg.1130 | -
rxn10222: isotetradecanoyl-phosphatidate cytidylyltransferase | CTP + 1,2-diisotetradecanoyl-sn-glycerol 3-phosphate ⇌ PPi + CDP-1,2-diisotetradecanoylglycerol | cytosol | 2.7.7.41 | peg.1946 | -
rxn10261: isotetradecanoyl-CDPdiacylglycerol:sn-glycerol-3-phosphate 3-phosphatidyltransferase | Glycerol-3-phosphate + CDP-1,2-diisotetradecanoylglycerol ⇌ CMP + Diisotetradecanoylphosphatidylglycerophosphate | cytosol | 2.7.8.5 | (peg.1968) or (peg.3708) | -
rxn10267: isotetradecanoyl-Phosphatidylglycerophosphate phosphohydrolase | H2O + Diisotetradecanoylphosphatidylglycerophosphate → Phosphate + H+ + Diisotetradecanoylphosphatidylglycerol | cytosol | 3.1.3.27 | peg.2581 | -
rxn10228: isotetradecanoyl-CDPdiacylglycerol-serine O-phosphatidyltransferase | L-Serine + CDP-1,2-diisotetradecanoylglycerol → CMP + H+ + Diisotetradecanoylphosphatidylserine | cytosol | 2.7.8.8 | (peg.842) or (peg.963) | -
rxn10255: isotetradecanoyl-Diacylglycerol kinase | ATP + 1,2-Diisotetradecanoyl-sn-glycerol ⇌ ADP + 1,2-diisotetradecanoyl-sn-glycerol 3-phosphate | cytosol | 2.7.1.107 | peg.1454 | -
rxn10207: isotetradecanoyl-glycerol-3-phosphate O-acyltransferase | Glycerol-3-phosphate + fa1coa → CoA + 1-isotetradecanoyl-sn-glycerol 3-phosphate | cytosol | 2.3.1.15 | peg.1901 and peg.2643 | -
rxn05456: 14-methyl-pentadecanoyl-ACP:[acyl-carrier-protein] transferase | CoA + 14-methyl-pentadecanoyl-ACP ⇌ fa6coa + ACP | cytosol | 2.3.1.0 | peg.3687 | -
rxn10210: isohexadecanoyl-glycerol-3-phosphate O-acyltransferase | Glycerol-3-phosphate + fa6coa → CoA + 1-isohexadecanoyl-sn-glycerol 3-phosphate | cytosol | 2.3.1.15 | peg.1901 and peg.2643 | -
rxn10219: isohexadecanoyl-1-acylglycerol-3-phosphate O-acyltransferase | fa6coa + 1-isohexadecanoyl-sn-glycerol 3-phosphate → CoA + 1,2-diisohexadecanoyl-sn-glycerol 3-phosphate | cytosol | 2.3.1.51 | peg.1130 | -
rxn10258: isohexadecanoyl-Diacylglycerol kinase | ATP + 1,2-Diisohexadecanoyl-sn-glycerol ⇌ ADP + 1,2-diisohexadecanoyl-sn-glycerol 3-phosphate | cytosol | 2.7.1.107 | peg.1454 | -
rxn10225: isohexadecanoyl-phosphatidate cytidylyltransferase | CTP + 1,2-diisohexadecanoyl-sn-glycerol 3-phosphate ⇌ PPi + CDP-1,2-diisohexadecanoylglycerol | cytosol | 2.7.7.41 | peg.1946 | -
rxn10231: isohexadecanoyl-CDPdiacylglycerol-serine O-phosphatidyltransferase | L-Serine + CDP-1,2-diisohexadecanoylglycerol → CMP + H+ + Diisohexadecanoylphosphatidylserine | cytosol | 2.7.8.8 | (peg.842) or (peg.963) | -
rxn10264: isohexadecanoyl-CDPdiacylglycerol:sn-glycerol-3-phosphate 3-phosphatidyltransferase | Glycerol-3-phosphate + CDP-1,2-diisohexadecanoylglycerol ⇌ CMP + Diisohexadecanoylphosphatidylglycerophosphate | cytosol | 2.7.8.5 | (peg.1968) or (peg.3708) | -
rxn10270: isohexadecanoyl-Phosphatidylglycerophosphate phosphohydrolase | H2O + Diisohexadecanoylphosphatidylglycerophosphate → Phosphate + H+ + Diisohexadecanoylphosphatidylglycerol | cytosol | 3.1.3.27 | peg.2581 | -
rxn05383: 3-methylbutanoyl-CoA:[acyl-carrier-protein] transferase | Isovaleryl-CoA + ACP ⇌ CoA + isovaleryl-ACP | cytosol | 2.3.1.0 | peg.3687 | -
rxn05384: 3-methylbutanoyl-ACP:malonyl-[acyl-carrier-protein] C-acyltransferase (decarboxylating) | H+ + Malonyl-acyl-carrierprotein- + isovaleryl-ACP → CO2 + ACP + 5-methyl-3-oxo-hexanoyl-ACP | cytosol | 2.3.1.0 | (peg.2156 and peg.3690) or (peg.3685 and peg.3690) | -
rxn05358: 2-methylbutanoyl-CoA:[acyl-carrier-protein] transferase | 2-Methylbutyryl-CoA + ACP ⇌ CoA + 2-methylbutyryl-ACP | cytosol | 2.3.1.0 | peg.3687 | -
rxn05359: 4-methyl-3-oxo-hexanoyl-ACP:malonyl-[acyl-carrier-protein] C-acyltransferase (decarboxylating) | H+ + Malonyl-acyl-carrierprotein- + 2-methylbutyryl-ACP → CO2 + ACP + 4-methyl-3-oxo-hexanoyl-ACP | cytosol | 2.3.1.0 | (peg.2156 and peg.3690) or (peg.3685 and peg.3690) | -
rxn05408: 2-methylpropionyl-CoA:[acyl-carrier-protein] transferase | Isobutyryl-CoA + ACP ⇌ CoA + isobutyryl-ACP | cytosol | 2.3.1.0 | peg.3687 | -
rxn05409: 2-methylpropionyl-ACP:malonyl-[acyl-carrier-protein] C-acyltransferase (decarboxylating) | H+ + Malonyl-acyl-carrierprotein- + isobutyryl-ACP → CO2 + ACP + 4-methyl-3-oxo-pentanoyl-ACP | cytosol | 2.3.1.0 | (peg.2156 and peg.3690) or (peg.3685 and peg.3690) | -
rxn05410: 4-methyl-3-oxo-pentanoyl-ACP:NADP+ oxidoreductase | NADPH + H+ + 4-methyl-3-oxo-pentanoyl-ACP ⇌ NADP + 4-methyl-3-hydroxy-pentanoyl-ACP | cytosol | 1.1.1.0 | (peg.2762) or (peg.3580) or (peg.3686) | -
rxn05411: 4-methyl-3-hydroxy-pentanoyl-ACP hydro-lyase | 4-methyl-3-hydroxy-pentanoyl-ACP ⇌ H2O + 4-methyl-trans-pent-2-enoyl-ACP | cytosol | 4.2.1.0 | peg.3683 | -
rxn05360: 4-methyl-3-oxo-hexanoyl-ACP:NADP+ oxidoreductase | NADPH + H+ + 4-methyl-3-oxo-hexanoyl-ACP ⇌ NADP + 4-methyl-3-hydroxy-hexanoyl-ACP | cytosol | 1.1.1.0 | (peg.2762) or (peg.3580) or (peg.3686) | -
rxn05361: 4-methyl-3-hydroxy-hexanoyl-ACP hydro-lyase | 4-methyl-3-hydroxy-hexanoyl-ACP ⇌ H2O + 4-methyl-trans-hex-2-enoyl-ACP | cytosol | 4.2.1.0 | peg.3683 | -
rxn05362: 4-methyl-trans-hex-2-enoyl-ACP:NADP+ oxidoreductase (A-specific) | NADPH + H+ + 4-methyl-trans-hex-2-enoyl-ACP → NADP + 4-methyl-hexanoyl-ACP | cytosol | 1.3.1.0 | GAP FILLING | -
rxn05363: 4-methyl-hexanoyl-ACP:malonyl-[acyl-carrier-protein] C-acyltransferase (decarboxylating) | H+ + Malonyl-acyl-carrierprotein- + 4-methyl-hexanoyl-ACP → CO2 + ACP + 6-methyl-3-oxo-octanoyl-ACP | cytosol | 2.3.1.0 | (peg.2156 and peg.3690) or (peg.3685 and peg.3690) | -
rxn05364: 6-methyl-3-oxo-octanoyl-ACP:NADP+ oxidoreductase | NADPH + H+ + 6-methyl-3-oxo-octanoyl-ACP ⇌ NADP + 6-methyl-3-hydroxy-octanoyl-ACP | cytosol | 1.1.1.0 | (peg.2762) or (peg.3580) or (peg.3686) | -
rxn05365: 6-methyl-3-hydroxy-octanoyl-ACP hydro-lyase | 6-methyl-3-hydroxy-octanoyl-ACP ⇌ H2O + 6-methyl-trans-oct-2-enoyl-ACP | cytosol | 4.2.1.0 | peg.3683 | -
rxn05434: 6-methyl-trans-oct-2-enoyl-ACP:NAD+ oxidoreductase (A-specific) | NADH + H+ + 6-methyl-trans-oct-2-enoyl-ACP → NAD + 6-methyl-octanoyl-ACP | cytosol | 1.3.1.0 | GAP FILLING | -
rxn05367: 6-methyl-octanoyl-ACP:malonyl-[acyl-carrier-protein] C-acyltransferase (decarboxylating) | H+ + Malonyl-acyl-carrierprotein- + 6-methyl-octanoyl-ACP → CO2 + ACP + 8-methyl-3-oxo-decanoyl-ACP | cytosol | 2.3.1.0 | (peg.2156 and peg.3690) or (peg.3685 and peg.3690) | -
rxn05368: 8-methyl-3-oxo-decanoyl-ACP:NADP+ oxidoreductase | NADPH + H+ + 8-methyl-3-oxo-decanoyl-ACP ⇌ NADP + 8-methyl-3-hydroxy-decanoyl-ACP | cytosol | 1.1.1.0 | (peg.2762) or (peg.3580) or (peg.3686) | -
rxn05369: 8-methyl-3-hydroxy-decanoyl-ACP hydro-lyase | 8-methyl-3-hydroxy-decanoyl-ACP ⇌ H2O + 8-methyl-trans-dec-2-enoyl-ACP | cytosol | 4.2.1.0 | peg.3683 | -
rxn05435: 8-methyl-trans-dec-2-enoyl-ACP:NAD+ oxidoreductase (A-specific) | NADH + H+ + 8-methyl-trans-dec-2-enoyl-ACP → NAD + 8-methyl-decanoyl-ACP | cytosol | 1.3.1.0 | GAP FILLING | -
rxn05371: 8-methyl-decanoyl-ACP:malonyl-[acyl-carrier-protein] C-acyltransferase (decarboxylating) | H+ + Malonyl-acyl-carrierprotein- + 8-methyl-decanoyl-ACP → CO2 + ACP + 10-methyl-3-oxo-dodecanoyl-ACP | cytosol | 2.3.1.0 | (peg.2156 and peg.3690) or (peg.3685 and peg.3690) | -
rxn05372: 10-methyl-3-oxo-dodecanoyl-ACP:NADP+ oxidoreductase | NADPH + H+ + 10-methyl-3-oxo-dodecanoyl-ACP ⇌ NADP + 10-methyl-3-hydroxy-dodecanoyl-ACP | cytosol | 1.1.1.0 | (peg.2762) or (peg.3580) or (peg.3686) | -
rxn05373: 10-methyl-3-hydroxy-dodecanoyl-ACP hydro-lyase | 10-methyl-3-hydroxy-dodecanoyl-ACP ⇌ H2O + 10-methyl-trans-dodec-2-enoyl-ACP | cytosol | 4.2.1.0 | peg.3683 | -
rxn05374: 10-methyl-trans-dodec-2-enoyl-ACP:NADP+ oxidoreductase (A-specific) | NADPH + H+ + 10-methyl-trans-dodec-2-enoyl-ACP → NADP + 10-methyl-dodecanoyl-ACP | cytosol | 1.3.1.0 | GAP FILLING | -
rxn05375: 10-methyl-dodecanoyl-ACP:malonyl-[acyl-carrier-protein] C-acyltransferase (decarboxylating) | H+ + Malonyl-acyl-carrierprotein- + 10-methyl-dodecanoyl-ACP → CO2 + ACP + 12-methyl-3-oxo-tetra-decanoyl-ACP | cytosol | 2.3.1.0 | (peg.2156 and peg.3690) or (peg.3685 and peg.3690) | -
rxn05376: 12-methyl-3-oxo-tetra-decanoyl-ACP:NADP+ oxidoreductase | NADPH + H+ + 12-methyl-3-oxo-tetra-decanoyl-ACP ⇌ NADP + 12-methyl-3-hydroxy-tetra-decanoyl-ACP | cytosol | 1.1.1.0 | (peg.2762) or (peg.3580) or (peg.3686) | -
rxn05377: 12-methyl-3-hydroxy-tetra-decanoyl-ACP hydro-lyase | 12-methyl-3-hydroxy-tetra-decanoyl-ACP ⇌ H2O + 12-methyl-trans-tetra-dec-2-enoyl-ACP | cytosol | 4.2.1.0 | peg.3683 | -
rxn05378: 12-methyl-trans-tetra-dec-2-enoyl-ACP:NADP+ oxidoreductase (A-specific) | NADPH + H+ + 12-methyl-trans-tetra-dec-2-enoyl-ACP → NADP + 12-methyl-tetra-decanoyl-ACP | cytosol | 1.3.1.0 | GAP FILLING | -
rxn05379: 12-methyl-tetra-decanoyl-ACP:malonyl-[acyl-carrier-protein] C-acyltransferase (decarboxylating) | H+ + Malonyl-acyl-carrierprotein- + 12-methyl-tetra-decanoyl-ACP → CO2 + ACP + 14-methyl-3-oxo-hexa-decanoyl-ACP | cytosol | 2.3.1.0 | (peg.2156 and peg.3690) or (peg.3685 and peg.3690) | -
rxn05380: 14-methyl-3-oxo-hexa-decanoyl-ACP:NADP+ oxidoreductase | NADPH + H+ + 14-methyl-3-oxo-hexa-decanoyl-ACP ⇌ NADP + 14-methyl-3-hydroxy-hexa-decanoyl-ACP | cytosol | 1.1.1.0 | (peg.2762) or (peg.3580) or (peg.3686) | -
rxn05381: 14-methyl-3-hydroxy-hexa-decanoyl-ACP hydro-lyase | 14-methyl-3-hydroxy-hexa-decanoyl-ACP ⇌ H2O + 14-methyl-trans-hexa-dec-2-enoyl-ACP | cytosol | 4.2.1.0 | peg.3683 | -
rxn05382: 14-methyl-trans-hexa-dec-2-enoyl-ACP:NADP+ oxidoreductase (A-specific) | NADPH + H+ + 14-methyl-trans-hexa-dec-2-enoyl-ACP → NADP + 14-methyl-hexa-decanoyl-ACP | cytosol | 1.3.1.0 | GAP FILLING | -
rxn05385: 5-methyl-3-oxo-hexanoyl-ACP:NADP+ oxidoreductase | NADPH + H+ + 5-methyl-3-oxo-hexanoyl-ACP ⇌ NADP + 5-methyl-3-hydroxy-hexanoyl-ACP | cytosol | 1.1.1.0 | (peg.2762) or (peg.3580) or (peg.3686) | -
rxn05386: 5-methyl-3-hydroxy-hexanoyl-ACP hydro-lyase | 5-methyl-3-hydroxy-hexanoyl-ACP ⇌ H2O + 5-methyl-trans-hex-2-enoyl-ACP | cytosol | 4.2.1.0 | peg.3683 | -
rxn05387: 5-methyl-trans-hex-2-enoyl-ACP:NADP+ oxidoreductase (A-specific) | NADPH + H+ + 5-methyl-trans-hex-2-enoyl-ACP → NADP + 5-methyl-hexanoyl-ACP | cytosol | 1.3.1.0 | GAP FILLING | -
rxn05388: 5-methyl-hexanoyl-ACP:malonyl-[acyl-carrier-protein] C-acyltransferase (decarboxylating) | H+ + Malonyl-acyl-carrierprotein- + 5-methyl-hexanoyl-ACP → CO2 + ACP + 7-methyl-3-oxo-octanoyl-ACP | cytosol | 2.3.1.0 | (peg.2156 and peg.3690) or (peg.3685 and peg.3690) | -
rxn05389: 7-methyl-3-oxo-octanoyl-ACP:NADP+ oxidoreductase | NADPH + H+ + 7-methyl-3-oxo-octanoyl-ACP ⇌ NADP + 7-methyl-3-hydroxy-octanoyl-ACP | cytosol | 1.1.1.0 | (peg.2762) or (peg.3580) or (peg.3686) | -
rxn05390: 7-methyl-3-hydroxy-octanoyl-ACP hydro-lyase | 7-methyl-3-hydroxy-octanoyl-ACP ⇌ H2O + 7-methyl-trans-oct-2-enoyl-ACP | cytosol | 4.2.1.0 | peg.3683 | -
rxn05440: 7-methyl-trans-oct-2-enoyl-ACP:NAD+ oxidoreductase (A-specific) | NADH + H+ + 7-methyl-trans-oct-2-enoyl-ACP → NAD + 7-methyl-octanoyl-ACP | cytosol | 1.3.1.0 | GAP FILLING | -
rxn05392: 7-methyl-octanoyl-ACP:malonyl-[acyl-carrier-protein] C-acyltransferase (decarboxylating) | H+ + Malonyl-acyl-carrierprotein- + 7-methyl-octanoyl-ACP → CO2 + ACP + 9-methyl-3-oxo-decanoyl-ACP | cytosol | 2.3.1.0 | (peg.2156 and peg.3690) or (peg.3685 and peg.3690) | -
rxn05393: 9-methyl-3-oxo-decanoyl-ACP:NADP+ oxidoreductase | NADPH + H+ + 9-methyl-3-oxo-decanoyl-ACP ⇌ NADP + 9-methyl-3-hydroxy-decanoyl-ACP | cytosol | 1.1.1.0 | (peg.2762) or (peg.3580) or (peg.3686) | -
rxn05394: 9-methyl-3-hydroxy-decanoyl-ACP hydro-lyase | 9-methyl-3-hydroxy-decanoyl-ACP ⇌ H2O + 9-methyl-trans-dec-2-enoyl-ACP | cytosol | 4.2.1.0 | peg.3683 | -
rxn05395: 9-methyl-trans-dec-2-enoyl-ACP:NADP+ oxidoreductase (A-specific) | NADPH + H+ + 9-methyl-trans-dec-2-enoyl-ACP → NADP + 9-methyl-decanoyl-ACP | cytosol | 1.3.1.0 | GAP FILLING | -
rxn05396: 9-methyl-decanoyl-ACP:malonyl-[acyl-carrier-protein] C-acyltransferase (decarboxylating) | H+ + Malonyl-acyl-carrierprotein- + 9-methyl-decanoyl-ACP → CO2 + ACP + 11-methyl-3-oxo-dodecanoyl-ACP | cytosol | 2.3.1.0 | (peg.2156 and peg.3690) or (peg.3685 and peg.3690) | -
rxn05397: 11-methyl-3-oxo-dodecanoyl-ACP:NADP+ oxidoreductase | NADPH + H+ + 11-methyl-3-oxo-dodecanoyl-ACP ⇌ NADP + 11-methyl-3-hydroxy-dodecanoyl-ACP | cytosol | 1.1.1.0 | (peg.2762) or (peg.3580) or (peg.3686) | -
rxn05398: 11-methyl-3-hydroxy-dodecanoyl-ACP hydro-lyase | 11-methyl-3-hydroxy-dodecanoyl-ACP ⇌ H2O + 11-methyl-trans-dodec-2-enoyl-ACP | cytosol | 4.2.1.0 | peg.3683 | -
rxn05399: 11-methyl-trans-dodec-2-enoyl-ACP:NADP+ oxidoreductase (A-specific) | NADPH + H+ + 11-methyl-trans-dodec-2-enoyl-ACP → NADP + 11-methyl-dodecanoyl-ACP | cytosol | 1.3.1.0 | GAP FILLING | -
rxn05400: 11-methyl-dodecanoyl-ACP:malonyl-[acyl-carrier-protein] C-acyltransferase (decarboxylating) | H+ + Malonyl-acyl-carrierprotein- + 11-methyl-dodecanoyl-ACP → CO2 + ACP + 13-methyl-3-oxo-tetra-decanoyl-ACP | cytosol | 2.3.1.0 | (peg.2156 and peg.3690) or (peg.3685 and peg.3690) | -
rxn05401: 13-methyl-3-oxo-tetra-decanoyl-ACP:NADP+ oxidoreductase | NADPH + H+ + 13-methyl-3-oxo-tetra-decanoyl-ACP ⇌ NADP + 13-methyl-3-hydroxy-tetra-decanoyl-ACP | cytosol | 1.1.1.0 | (peg.2762) or (peg.3580) or (peg.3686) | -
rxn05402: 13-methyl-3-hydroxy-tetra-decanoyl-ACP hydro-lyase | 13-methyl-3-hydroxy-tetra-decanoyl-ACP ⇌ H2O + 13-methyl-trans-tetra-dec-2-enoyl-ACP | cytosol | 4.2.1.0 | peg.3683 | -
rxn05403: 13-methyl-trans-tetra-dec-2-enoyl-ACP:NADP+ oxidoreductase (A-specific) | NADPH + H+ + 13-methyl-trans-tetra-dec-2-enoyl-ACP → NADP + 13-methyl-tetra-decanoyl-ACP | cytosol | 1.3.1.0 | GAP FILLING | -
rxn05404: 13-methyl-tetra-decanoyl-ACP:malonyl-[acyl-carrier-protein] C-acyltransferase (decarboxylating) | H+ + Malonyl-acyl-carrierprotein- + 13-methyl-tetra-decanoyl-ACP → CO2 + ACP + 15-methyl-3-oxo-hexa-decanoyl-ACP | cytosol | 2.3.1.0 | (peg.2156 and peg.3690) or (peg.3685 and peg.3690) | -
rxn05405: 15-methyl-3-oxo-hexa-decanoyl-ACP:NADP+ oxidoreductase | NADPH + H+ + 15-methyl-3-oxo-hexa-decanoyl-ACP ⇌ NADP + 15-methyl-3-hydroxy-hexa-decanoyl-ACP | cytosol | 1.1.1.0 | (peg.2762) or (peg.3580) or (peg.3686) | -
rxn05406: 15-methyl-3-hydroxy-hexa-decanoyl-ACP hydro-lyase | 15-methyl-3-hydroxy-hexa-decanoyl-ACP ⇌ H2O + 15-methyl-trans-hexa-dec-2-enoyl-ACP | cytosol | 4.2.1.0 | peg.3683 | -
rxn05444: 15-methyl-trans-hexa-dec-2-enoyl-ACP:NAD+ oxidoreductase (A-specific) | NADH + H+ + 15-methyl-trans-hexa-dec-2-enoyl-ACP → NAD + 15-methyl-hexa-decanoyl-ACP | cytosol | 1.3.1.0 | GAP FILLING | -
rxn08797: Lysophospholipase L1 (2-acylglycerophosphotidate, n-C14:0) (periplasm) | H2O + 1-tetradecanoyl-sn-glycerol 3-phosphate ⇌ H+ + Glycerol-3-phosphate + Myristic acid | cytosol | 3.1.1.5 | (peg.131) or (peg.2392) | -
rxn08822: Lysophospholipase L2 (2-acylglycerophosphotidate, n-C18:0) | H2O + 2-octadecanoyl-sn-glycerol 3-phosphate ⇌ H+ + Glycerol-3-phosphate + ocdca | cytosol | 3.1.1.5 | (peg.131) or (peg.2392) | -
rxn08552: glycerol-3-phosphate acyltransferase (C18:1) | Glycerol-3-phosphate + Octadecenoyl-ACP → ACP + 1-octadec-11-enoyl-sn-glycerol 3-phosphate | cytosol | 2.3.1.15 | peg.1901 and peg.2643 | -
rxn08089: 1-octadec-7-enoyl-sn-glycerol 3-phosphate O-acyltransferase (n-C18:1) | Octadecenoyl-ACP + 1-octadec-11-enoyl-sn-glycerol 3-phosphate → ACP + 1,2-dioctadec-11-enoyl-sn-glycerol 3-phosphate | cytosol | 2.3.1.51 | peg.1130 | -
rxn08300: diacylglycerol kinase (n-C18:1) | ATP + 1,2-Diacyl-sn-glycerol dioctadec-11-enoyl ⇌ ADP + 1,2-dioctadec-11-enoyl-sn-glycerol 3-phosphate | cytosol | 2.7.1.107 | peg.1454 | -
rxn08312: CDP-diacylglycerol synthetase (n-C18:1) | CTP + 1,2-dioctadec-11-enoyl-sn-glycerol 3-phosphate ⇌ PPi + CDP-1,2-dioctadec-11-enoylglycerol | cytosol | 2.7.7.41 | peg.1946 | -
rxn09211: Phosphatidylserine syntase (n-C18:1) | L-Serine + CDP-1,2-dioctadec-11-enoylglycerol → CMP + H+ + phosphatidylserine dioctadec-11-enoyl | cytosol | 2.7.8.8 | (peg.842) or (peg.963) | -
rxn09114: Phosphatidylglycerol synthase (n-C18:1) | Glycerol-3-phosphate + CDP-1,2-dioctadec-11-enoylglycerol ⇌ CMP + Phosphatidylglycerophosphate dioctadec-11-enoyl | cytosol | 2.7.8.5 | (peg.1968) or (peg.3708) | -
rxn09107: phosphatidylglycerol phosphate phosphatase (n-C18:1) | H2O + Phosphatidylglycerophosphate dioctadec-11-enoyl → Phosphate + H+ + Phosphatidylglycerol dioctadec-11-enoyl | cytosol | 3.1.3.27 | peg.2581 | -
rxn08802: Lysophospholipase L1 (2-acylglycerophosphotidate, n-C18:1) (periplasm) | H2O + 1-octadec-11-enoyl-sn-glycerol 3-phosphate ⇌ H+ + Glycerol-3-phosphate + octadecenoate | cytosol | 3.1.1.5 | (peg.131) or (peg.2392) | -
rxn09110: Phosphatidylglycerol synthase (n-C14:1) | Glycerol-3-phosphate + CDP-1,2-ditetradec-7-enoylglycerol ⇌ CMP + Phosphatidylglycerophosphate ditetradec-7-enoyl | cytosol | 2.7.8.5 | (peg.1968) or (peg.3708) | -
rxn09103: phosphatidylglycerol phosphate phosphatase (n-C14:1) | H2O + Phosphatidylglycerophosphate ditetradec-7-enoyl → Phosphate + H+ + Phosphatidylglycerol ditetradec-7-enoyl | cytosol | 3.1.3.27 | peg.2581 | -
rxn08796: Lysophospholipase L1 (2-acylglycerophosphotidate, n-C12:0) (periplasm) | H2O + 1-dodecanoyl-sn-glycerol 3-phosphate ⇌ H+ + Glycerol-3-phosphate + ddca | cytosol | 3.1.1.5 | (peg.131) or (peg.2392) | -
rxn08821: Lysophospholipase L2 (2-acylglycerophosphotidate, n-C16:1) | H2O + 2-hexadec-9-enoyl-sn-glycerol 3-phosphate ⇌ H+ + Glycerol-3-phosphate + hexadecenoate | cytosol | 3.1.1.5 | (peg.131) or (peg.2392) | -
rxn08550: glycerol-3-phosphate acyltransferase (C16:1) | Glycerol-3-phosphate + Hexadecenoyl-ACP → ACP + 1-hexadec-9-enoyl-sn-glycerol 3-phosphate | cytosol | 2.3.1.15 | peg.1901 and peg.2643 | -
rxn08087: 1-hexadec-7-enoyl-sn-glycerol 3-phosphate O-acyltransferase (n-C16:1) | Hexadecenoyl-ACP + 1-hexadec-9-enoyl-sn-glycerol 3-phosphate → ACP + 1,2-dihexadec-9-enoyl-sn-glycerol 3-phosphate | cytosol | 2.3.1.51 | peg.1130 | -
rxn08298: diacylglycerol kinase (n-C16:1) | ATP + 1,2-Diacyl-sn-glycerol dihexadec-9-enoyl ⇌ ADP + 1,2-dihexadec-9-enoyl-sn-glycerol 3-phosphate | cytosol | 2.7.1.107 | peg.1454 | -
rxn08310: CDP-diacylglycerol synthetase (n-C16:1) | CTP + 1,2-dihexadec-9-enoyl-sn-glycerol 3-phosphate ⇌ PPi + CDP-1,2-dihexadec-9-enoylglycerol | cytosol | 2.7.7.41 | peg.1946 | -
rxn09209: Phosphatidylserine syntase (n-C16:1) | L-Serine + CDP-1,2-dihexadec-9-enoylglycerol → CMP + H+ + phosphatidylserine dihexadec-9-enoyl | cytosol | 2.7.8.8 | (peg.842) or (peg.963) | -
rxn09112: Phosphatidylglycerol synthase (n-C16:1) | Glycerol-3-phosphate + CDP-1,2-dihexadec-9-enoylglycerol ⇌ CMP + Phosphatidylglycerophosphate dihexadec-9-enoyl | cytosol | 2.7.8.5 | (peg.1968) or (peg.3708) | -
rxn09105: phosphatidylglycerol phosphate phosphatase (n-C16:1) | H2O + Phosphatidylglycerophosphate dihexadec-9-enoyl → Phosphate + H+ + Phosphatidylglycerol dihexadec-9-enoyl | cytosol | 3.1.3.27 | peg.2581 | -
rxn08800: Lysophospholipase L1 (2-acylglycerophosphotidate, n-C16:1) (periplasm) | H2O + 1-hexadec-9-enoyl-sn-glycerol 3-phosphate ⇌ H+ + Glycerol-3-phosphate + hexadecenoate | cytosol | 3.1.1.5 | (peg.131) or (peg.2392) | -
rxn08798: Lysophospholipase L1 (2-acylglycerophosphotidate, n-C14:1) (periplasm) | H2O + 1-tetradec-7-enoyl-sn-glycerol 3-phosphate ⇌ H+ + Glycerol-3-phosphate + tetradecenoate | cytosol | 3.1.1.5 | (peg.131) or (peg.2392) | -
rxn09108: Phosphatidylglycerol synthase (n-C12:0) | Glycerol-3-phosphate + CDP-1,2-didodecanoylglycerol ⇌ CMP + Phosphatidylglycerophosphate didodecanoyl | cytosol | 2.7.8.5 | (peg.1968) or (peg.3708) | -
rxn09101: phosphatidylglycerol phosphate phosphatase (n-C14:0) | H2O + Phosphatidylglycerophosphate didodecanoyl → Phosphate + H+ + Phosphatidylglycerol didodecanoyl | cytosol | 3.1.3.27 | peg.2581 | -
rxn08799: Lysophospholipase L1 (2-acylglycerophosphotidate, n-C16:0) (periplasm) | H2O + 1-hexadecanoyl-sn-glycerol 3-phosphate ⇌ H+ + Glycerol-3-phosphate + Palmitate | cytosol | 3.1.1.5 | (peg.131) or (peg.2392) | -
rxn08817: Lysophospholipase L2 (2-acylglycerophosphotidate, n-C12:0) | H2O + 2-dodecanoyl-sn-glycerol 3-phosphate ⇌ H+ + Glycerol-3-phosphate + ddca | cytosol | 3.1.1.5 | (peg.131) or (peg.2392) | -
rxn08818: Lysophospholipase L2 (2-acylglycerophosphotidate, n-C14:0) | H2O + 2-tetradecanoyl-sn-glycerol 3-phosphate ⇌ H+ + Glycerol-3-phosphate + Myristic acid | cytosol | 3.1.1.5 | (peg.131) or (peg.2392) | -
rxn08547: glycerol-3-phosphate acyltransferase (C14:0) | Glycerol-3-phosphate + Myristoyl-ACP → ACP + 1-tetradecanoyl-sn-glycerol 3-phosphate | cytosol | 2.3.1.15 | peg.1901 and peg.2643 | -
rxn10368: Lysophospholipase L1 (2-acylglycerophosphotidate, n-C180) (periplasm) | H2O + 1-octadecanoyl-sn-glycerol 3-phosphate ⇌ H+ + Glycerol-3-phosphate + cyclic dehypoxanthine futalosine_C14H13O7 | cytosol | - | (peg.131) or (peg.2392) | -
rxn08551: glycerol-3-phosphate acyltransferase (C18:0) | Glycerol-3-phosphate + Octadecanoyl-ACP → ACP + 1-octadecanoyl-sn-glycerol 3-phosphate | cytosol | 2.3.1.15 | peg.1901 and peg.2643 | -
rxn08088: 1-octadecanoyl-sn-glycerol 3-phosphate O-acyltransferase (n-C18:0) | Octadecanoyl-ACP + 1-octadecanoyl-sn-glycerol 3-phosphate → ACP + 1,2-dioctadecanoyl-sn-glycerol 3-phosphate | cytosol | 2.3.1.51 | peg.1130 | -
rxn10202: palmitoyl-glycerol-3-phosphate O-acyltransferase | Glycerol-3-phosphate + Palmitoyl-CoA → CoA + 1-hexadecanoyl-sn-glycerol 3-phosphate | cytosol | 2.3.1.15 | peg.1901 and peg.2643 | -
rxn08086: 1-hexadecanoyl-sn-glycerol 3-phosphate O-acyltransferase (n-C16:0) | Palmitoyl-ACP + 1-hexadecanoyl-sn-glycerol 3-phosphate → ACP + 1,2-dihexadecanoyl-sn-glycerol 3-phosphate | cytosol | 2.3.1.51 | peg.1130 | -
rxn08309: CDP-diacylglycerol synthetase (n-C16:0) | CTP + 1,2-dihexadecanoyl-sn-glycerol 3-phosphate ⇌ PPi + CDP-1,2-dihexadecanoylglycerol | cytosol | 2.7.7.41 | peg.1946 | -
rxn09208: Phosphatidylserine syntase (n-C16:0) | L-Serine + CDP-1,2-dihexadecanoylglycerol → CMP + H+ + phosphatidylserine dihexadecanoyl | cytosol | 2.7.8.8 | (peg.842) or (peg.963) | -
rxn08297: diacylglycerol kinase (n-C16:0) | ATP + 1,2-Diacyl-sn-glycerol dihexadecanoyl ⇌ ADP + 1,2-dihexadecanoyl-sn-glycerol 3-phosphate | cytosol | 2.7.1.107 | peg.1454 | -
rxn10211: palmitoyl-1-acylglycerol-3-phosphate O-acyltransferase | Palmitoyl-CoA + 1-hexadecanoyl-sn-glycerol 3-phosphate → CoA + 1,2-dihexadecanoyl-sn-glycerol 3-phosphate | cytosol | 2.3.1.51 | peg.1130 | -
rxn08548: glycerol-3-phosphate acyltransferase (C14:1) | Glycerol-3-phosphate + Tetradecenoyl-ACP → ACP + 1-tetradec-7-enoyl-sn-glycerol 3-phosphate | cytosol | 2.3.1.15 | peg.1901 and peg.2643 | -
rxn08085: 1-tetradec-7-enoyl-sn-glycerol 3-phosphate O-acyltransferase (n-C14:1) | Tetradecenoyl-ACP + 1-tetradec-7-enoyl-sn-glycerol 3-phosphate → ACP + 1,2-ditetradec-7-enoyl-sn-glycerol 3-phosphate | cytosol | 2.3.1.51 | peg.1130 | -
rxn08296: diacylglycerol kinase (n-C14:1) | ATP + 1,2-Diacyl-sn-glycerol ditetradec-7-enoyl ⇌ ADP + 1,2-ditetradec-7-enoyl-sn-glycerol 3-phosphate | cytosol | 2.7.1.107 | peg.1454 | -
rxn08308: CDP-diacylglycerol synthetase (n-C14:1) | CTP + 1,2-ditetradec-7-enoyl-sn-glycerol 3-phosphate ⇌ PPi + CDP-1,2-ditetradec-7-enoylglycerol | cytosol | 2.7.7.41 | peg.1946 | -
rxn09207: Phosphatidylserine syntase (n-C14:1) | L-Serine + CDP-1,2-ditetradec-7-enoylglycerol → CMP + H+ + phosphatidylserine ditetradec-7-enoyl | cytosol | 2.7.8.8 | (peg.842) or (peg.963) | -
rxn08546: glycerol-3-phosphate acyltransferase (C12:0) | Glycerol-3-phosphate + Dodecanoyl-ACP → ACP + 1-dodecanoyl-sn-glycerol 3-phosphate | cytosol | 2.3.1.15 | peg.1901 and peg.2643 | -
rxn08083: 1-tetradecanoyl-sn-glycerol 3-phosphate O-acyltransferase (n-C12:0) | Dodecanoyl-ACP + 1-dodecanoyl-sn-glycerol 3-phosphate → ACP + 1,2-didodecanoyl-sn-glycerol 3-phosphate | cytosol | 2.3.1.51 | peg.1130 | -
rxn08294: diacylglycerol kinase (n-C12:0) | ATP + 1,2-Diacyl-sn-glycerol didodecanoyl ⇌ ADP + 1,2-didodecanoyl-sn-glycerol 3-phosphate | cytosol | 2.7.1.107 | peg.1454 | -
rxn08306: CDP-diacylglycerol synthetase (n-C12:0) | CTP + 1,2-didodecanoyl-sn-glycerol 3-phosphate ⇌ PPi + CDP-1,2-didodecanoylglycerol | cytosol | 2.7.7.41 | peg.1946 | -
rxn09205: Phosphatidylserine syntase (n-C12:0) | L-Serine + CDP-1,2-didodecanoylglycerol → CMP + H+ + phosphatidylserine didodecanoyl | cytosol | 2.7.8.8 | (peg.842) or (peg.963) | -
rxn08823: Lysophospholipase L2 (2-acylglycerophosphotidate, n-C18:1) | H2O + 2-octadec-11-enoyl-sn-glycerol 3-phosphate ⇌ H+ + Glycerol-3-phosphate + octadecenoate | cytosol | 3.1.1.5 | (peg.131) or (peg.2392) | -
rxn08819: Lysophospholipase L2 (2-acylglycerophosphotidate, n-C14:1) | H2O + 2-tetradec-7-enoyl-sn-glycerol 3-phosphate ⇌ H+ + Glycerol-3-phosphate + tetradecenoate | cytosol | 3.1.1.5 | (peg.131) or (peg.2392) | -
rxn08812: Lysophospholipase L1 (2-acylglycerophosphoglycerol, n-C14:1) (periplasm) | H2O + 1-Acyl-sn-glycero-3-phosphoglycerol tetradec-7-enoyl ⇌ H+ + Glycerophosphoglycerol + tetradecenoate | cytosol | 3.1.1.5 | (peg.131) or (peg.2392) | -
rxn08847: Lysophospholipase L2 (2-acylglycerophosphoglycerol, n-C14:1) | H2O + 2-Acyl-sn-glycero-3-phosphoglycerol tetradec-7-enoyl ⇌ H+ + Glycerophosphoglycerol + tetradecenoate | cytosol | 3.1.1.5 | (peg.131) or (peg.2392) | -